De Novo Triacylglycerol Biosynthesis TG(14:0/15:0/22:1(13Z)) (SMP0072728, PW073744)

Organism: Bos taurus
Category: Metabolite Pathway / Metabolic
Propagated by homology from SMP0016234

Description
A triglyceride (TG, triacylglycerol, TAG, or triacylglyceride) is an ester derived from glycerol and three fatty acids. Triglycerides are the main constituents of body fat in humans and other animals, as well as vegetable fat. They are also present in the blood to enable the bidirectional transference of adipose fat and blood glucose from the liver, and are a major component of human skin oils (Wikipedia). De novo biosynthesis of triglycerides is also known as the phosphatidic acid pathway, and it is mainly associated with the liver and adipose tissue. All membrane-localized enzymes are coloured dark green in the image. First, dihydroxyacetone phosphate (or glycerone phosphate) from glycolysis is used by the cytosolic enzyme glycerol-3-phosphate dehydrogenase [NAD(+)] to synthesize sn-glycerol 3-phosphate. Second, the mitochondrial outer membrane enzyme glycerol-3-phosphate acyltransferase esterifies an acyl-group to the sn-1 position of sn-glycerol 3-phosphate to form 1-acyl-sn-glycerol 3-phosphate (lysophosphatidic acid or LPA). The next three steps are localized to the endoplasmic reticulum membrane. The enzyme 1-acyl-sn-glycerol-3-phosphate acyltransferase converts LPA into phosphatidic acid (1,2-diacyl-sn-glycerol 3-phosphate) by esterifying an acyl-group to the sn-2 position of the glycerol backbone. Next, magnesium-dependent phosphatidate phosphatase catalyzes the conversion of phosphatidic acid into diacylglycerol. Last, the enzyme diacylglycerol O-acyltransferase synthesizes triacylglycerol from diacylglycerol and a fatty acyl-CoA.

Proteins
Glycerol-3-phosphate dehydrogenase [NAD(+)], cytoplasmic (GPD1, Q5EA88); Dihydroxyacetone phosphate acyltransferase (GNPAT, A4IF87); Lipin 1 (LPIN1, E1BPE8); Diacylglycerol O-acyltransferase 1 (DGAT1, Q8MK44); 1-acyl-sn-glycerol-3-phosphate acyltransferase alpha (AGPAT1, Q95JH2)

Metabolites
Coenzyme A; DG(14:0/15:0/0:0); Dihydroxyacetone phosphate; Erucoyl-CoA; Glycerol 3-phosphate; Hydrogen Ion; LPA(14:0/0:0); NAD; NADH; PA(14:0/15:0); Pentadecanoyl-CoA; Phosphate; TG(14:0/15:0/22:1(13Z)); Tetradecanoyl-CoA; Water

Reactions and transport
1. NADH + Dihydroxyacetone phosphate + Hydrogen Ion => NAD + Glycerol 3-phosphate; catalysed by Glycerol-3-phosphate dehydrogenase [NAD(+)], cytoplasmic (GPD1)
2. Tetradecanoyl-CoA + Glycerol 3-phosphate => Coenzyme A + LPA(14:0/0:0); catalysed by Dihydroxyacetone phosphate acyltransferase (GNPAT)
3. Transport: LPA(14:0/0:0) [Mitochondrial Outer Membrane] => LPA(14:0/0:0) [Endoplasmic Reticulum Membrane]
4. Pentadecanoyl-CoA + LPA(14:0/0:0) => Coenzyme A + PA(14:0/15:0); catalysed by 1-acyl-sn-glycerol-3-phosphate acyltransferase alpha (AGPAT1)
5. Water + PA(14:0/15:0) => DG(14:0/15:0/0:0) + Phosphate; catalysed by Lipin 1 (LPIN1)
6. DG(14:0/15:0/0:0) + Erucoyl-CoA => Coenzyme A + TG(14:0/15:0/22:1(13Z)); catalysed by Diacylglycerol O-acyltransferase 1 (DGAT1)

Linked pathways
Glycolysis via Dihydroxyacetone phosphate

References
PMID 8944226, PMID 16305752, PMID 11860120, PMID 19393038, PMID 11827942, PMID 12077321